One subsystem of KBase model GCF_000018025.1, a genome-scale metabolic model of Shewanella sediminis HAW-EB3: 11 reactions and 13 genes.
The model file names no subsystems; reactions are grouped by the subsystem or pathway that their identifiers have in BiGG, VMH, KEGG or MetaCyc, so a group may be only a fragment of its pathway.

reaction | equation | compartment | EC | gene rule | PMID
2-Methyl-3-oxopropanoate:NAD+ oxidoreductase (CoA-propanoylating) | NAD + CoA + 3-Oxo-2-methylpropanoate <-> NADH + CO2 + Propionyl-CoA | cytosol | 1.2.1.27 | SSED_RS05365 and SSED_RS07635 | -
propanoyl-CoA:oxaloacetate C-propanoyltransferase (thioester-hydrolysing, 1-carboxyethyl-forming) | H2O + Oxaloacetate + Propionyl-CoA -> CoA + H+ + 2-Methylcitrate | cytosol | 2.3.3.5, 4.1.3.31 | SSED_RS11010 | -
2-Hydroxybutane-1,2,3-tricarboxylate hydro-lyase | 2-Methylcitrate <-> H2O + cis-2-Methylaconitate | cytosol | 4.2.1.79 | SSED_RS11015 | -
(2S,3R)-3-Hydroxybutane-1,2,3-tricarboxylate hydro-lyase | Methylisocitrate <-> H2O + cis-2-Methylaconitate | cytosol | 4.2.1.99 | SSED_RS02315 | -
propanoyl-CoA:formate C-propanoyltransferase | CoA + 2-Oxobutyrate <-> Formate + Propionyl-CoA | cytosol | 2.3.1.-, 2.3.1.54 | SSED_RS08835 | -
propanoyl-CoA:phosphate propanoyltransferase | Phosphate + Propionyl-CoA <-> CoA + Propionyl phosphate | cytosol | 2.3.1.-, 2.3.1.222, 2.3.1.8 | SSED_RS18535 and SSED_RS08815 | -
ATP:propanoate phosphotransferase | ATP + Propionate <-> ADP + Propionyl phosphate | cytosol | 2.7.2.1, 2.7.2.15 | SSED_RS18530 and SSED_RS08820 | -
Propanoate:CoA ligase (ADP-forming) | ATP + CoA + Propionate <-> ADP + Phosphate + Propionyl-CoA | cytosol | 6.2.1.13 | SSED_RS09700 and SSED_RS11360 | -
(2S,3R)-3-hydroxybutane-1,2,3-tricarboxylate pyruvate-lyase (succinate-forming) | Methylisocitrate <-> Pyruvate + Succinate | cytosol | 4.1.3.30 | SSED_RS11005 | -
ATP:propanoate adenylyltransferase | PPi + Propionyladenylate -> ATP + Propionate | cytosol | 6.2.1.1, 6.2.1.17 | SSED_RS09700 and SSED_RS11360 | -
Propionyladenylate:CoA propionyltransferase | CoA + Propionyladenylate -> AMP + H+ + Propionyl-CoA | cytosol | 6.2.1.1, 6.2.1.17 | SSED_RS09700 and SSED_RS11360 | -

Genes: SSED_RS05365, SSED_RS07635, SSED_RS11010, SSED_RS11005, SSED_RS08835, SSED_RS18535, SSED_RS08815, SSED_RS09700, SSED_RS11360, SSED_RS11015, SSED_RS18530, SSED_RS08820, SSED_RS02315

Subsystem: Propanoate metabolism